Published model AraGEM: Lysine degradation
Organism: Arabidopsis thaliana
8 reactions and 10 genes.
The model file names no subsystems; reactions are grouped by the subsystem or pathway that their identifiers have in BiGG, VMH, KEGG or MetaCyc, so a group may be only a fragment of its pathway.

1. 2-oxoglutarate dehydrogenase E1 component, putative / oxoglutarate decarboxylase, putative / alpha-ketoglutaric dehydrogenase, putative
   2-Oxoadipate + Lipoamide -> CO2_c + S-Glutaryldihydrolipoamide  (cytosol)
   Genes: AT3G55410 or AT5G65750

2. 2-oxoacid dehydrogenase family protein
   Dihydrolipoamide + Glutaryl-CoA <-> CoA_c + S-Glutaryldihydrolipoamide  (cytosol)
   Genes: AT4G26910 or AT5G55070

3. short-chain acyl-CoA oxidase
   Acceptor + Glutaryl-CoA -> CO2_c + Crotonoyl-CoA + Reduced acceptor  (cytosol)

4. glycine hydroxymethyltransferase, putative / serine hydroxymethyltransferase, putative / serine/threonine aldolase, putative
   3-Hydroxy-N6,N6,N6-trimethyl-L-lysine -> 4-Trimethylammoniobutanal + Glycine_c  (cytosol)
   Genes: THA2 or HPL1

5. aldehyde dehydrogenase, mitochondrial (ALDH3)
   4-Trimethylammoniobutanal + H2O_c + NAD+ -> 4-Trimethylammoniobutanoate + H+_c + NADH  (cytosol)

6. LKR (SACCHAROPINE DEHYDROGENASE)
   H2O_c + N6-(L-1,3-Dicarboxypropyl)-L-lysine + NADP+ <-> 2-Oxoglutarate_c + H+_c + L-Lysine + NADPH  (cytosol)
   Genes: AT4G33150

7. LKR (SACCHAROPINE DEHYDROGENASE)
   H2O_c + N6-(L-1,3-Dicarboxypropyl)-L-lysine + NAD+ <-> H+_c + L-2-Aminoadipate 6-semialdehyde + L-Glutamate_c + NADH  (cytosol)
   Genes: AT4G33150

8. ubiquitin thiolesterase otubain-like protein
   H2O_c + Protein N6,N6,N6-trimethyl-L-lysine -> N6,N6,N6-Trimethyl-L-lysine + Protein  (cytosol)
   Genes: AT1G28120 or CSN5B or AT5G27430

Genes: AT3G55410, AT5G65750, AT4G26910, AT5G55070, THA2, HPL1, AT1G28120, CSN5B, AT5G27430, AT4G33150